One subsystem of AGORA2 Escherichia coli BCE008 MS 13, a genome-scale metabolic model of Escherichia coli BCE008 MS 13, version 2.01: 1152 reactions (part 2 of 5).

215. Desmethylalfentanil (AM14) diffusion extracellular to periplasm
   Desmethylalfentanil (AM14) [extracellular space] <=> Desmethylalfentanil (AM14) [periplasm]

216. beta-glucuronidase reaction product export AM1c (cyclosporine), periplasmatic
   AM1c (cyclosporine) [cytosol] => AM1c (cyclosporine) [periplasm]

217. AM1c (cyclosporine) diffusion extracellular to periplasm
   AM1c (cyclosporine) [extracellular space] <=> AM1c (cyclosporine) [periplasm]

218. AM1c-glucuronide (cyclosporine) diffusion extracellular to periplasm
   AM1c-glucuronide (cyclosporine) [extracellular space] <=> AM1c-glucuronide (cyclosporine) [periplasm]

219. Glucuronate transport in via proton symport AM1c-glucuronide (cyclosporine), periplasmatic
   AM1c-glucuronide (cyclosporine) [periplasm] + H+ [periplasm] => AM1c-glucuronide (cyclosporine) [cytosol] + H+ [cytosol]

220. N-(4-Hydroxyphenyl)Propanamide Glucuronide (AM5 Glucuronide) diffusion extracellular to periplasm
   N-(4-Hydroxyphenyl)Propanamide Glucuronide (AM5 Glucuronide) [extracellular space] <=> N-(4-Hydroxyphenyl)Propanamide Glucuronide (AM5 Glucuronide) [periplasm]

221. Glucuronate transport in via proton symport N-(4-Hydroxyphenyl)Propanamide Glucuronide (AM5 Glucuronide), periplasmatic
   N-(4-Hydroxyphenyl)Propanamide Glucuronide (AM5 Glucuronide) [periplasm] + H+ [periplasm] => N-(4-Hydroxyphenyl)Propanamide Glucuronide (AM5 Glucuronide) [cytosol] + H+ [cytosol]

222. beta-glucuronidase reaction product export N-(4-Hydroxyphenyl)Propanamide (AM5), periplasmatic
   N-(4-Hydroxyphenyl)Propanamide (AM5) [cytosol] => N-(4-Hydroxyphenyl)Propanamide (AM5) [periplasm]

223. N-(4-Hydroxyphenyl)Propanamide (AM5) diffusion extracellular to periplasm
   N-(4-Hydroxyphenyl)Propanamide (AM5) [extracellular space] <=> N-(4-Hydroxyphenyl)Propanamide (AM5) [periplasm]

224. Desmethylnoralfentanil Glucuronide (AM6 Glucuronide) diffusion extracellular to periplasm
   Desmethylnoralfentanil Glucuronide (AM6 Glucuronide) [extracellular space] <=> Desmethylnoralfentanil Glucuronide (AM6 Glucuronide) [periplasm]

225. Glucuronate transport in via proton symport Desmethylnoralfentanil Glucuronide (AM6 Glucuronide), periplasmatic
   Desmethylnoralfentanil Glucuronide (AM6 Glucuronide) [periplasm] + H+ [periplasm] => Desmethylnoralfentanil Glucuronide (AM6 Glucuronide) [cytosol] + H+ [cytosol]

226. beta-glucuronidase reaction product export Desmethylnoralfentanil (AM6), periplasmatic
   Desmethylnoralfentanil (AM6) [cytosol] => Desmethylnoralfentanil (AM6) [periplasm]

227. Desmethylnoralfentanil (AM6) diffusion extracellular to periplasm
   Desmethylnoralfentanil (AM6) [extracellular space] <=> Desmethylnoralfentanil (AM6) [periplasm]

228. Carboxylamiodarone Glucuronide (M19) diffusion extracellular to periplasm
   Carboxylamiodarone Glucuronide (M19) [extracellular space] <=> Carboxylamiodarone Glucuronide (M19) [periplasm]

229. Glucuronate transport in via proton symport Carboxylamiodarone Glucuronide (M19), periplasmatic
   Carboxylamiodarone Glucuronide (M19) [periplasm] + H+ [periplasm] => Carboxylamiodarone Glucuronide (M19) [cytosol] + H+ [cytosol]

230. beta-glucuronidase reaction product export Carboxylamiodarone (M12), periplasmatic
   Carboxylamiodarone (M12) [cytosol] => Carboxylamiodarone (M12) [periplasm]

231. Carboxylamiodarone (M12) diffusion extracellular to periplasm
   Carboxylamiodarone (M12) [extracellular space] <=> Carboxylamiodarone (M12) [periplasm]

232. Amiodarone Glucuronide (M16) diffusion extracellular to periplasm
   Amiodarone Glucuronide (M16) [extracellular space] <=> Amiodarone Glucuronide (M16) [periplasm]

233. Glucuronate transport in via proton symport Amiodarone Glucuronide (M16), periplasmatic
   Amiodarone Glucuronide (M16) [periplasm] + H+ [periplasm] => Amiodarone Glucuronide (M16) [cytosol] + H+ [cytosol]

234. beta-glucuronidase reaction product export Amiodarone, periplasmatic
   Amiodarone [cytosol] => Amiodarone [periplasm]

235. Amiodarone diffusion extracellular to periplasm
   Amiodarone [extracellular space] <=> Amiodarone [periplasm]

236. Amantadine M6 Glucuronide diffusion extracellular to periplasm
   Amantadine M6 Glucuronide [extracellular space] <=> Amantadine M6 Glucuronide [periplasm]

237. Glucuronate transport in via proton symport Amantadine M6 Glucuronide, periplasmatic
   Amantadine M6 Glucuronide [periplasm] + H+ [periplasm] => Amantadine M6 Glucuronide [cytosol] + H+ [cytosol]

238. beta-glucuronidase reaction product export Oxidation Product Of M3 M6, periplasmatic
   Oxidation Product Of M3 M6 [cytosol] => Oxidation Product Of M3 M6 [periplasm]

239. Oxidation Product Of M3 M6 diffusion extracellular to periplasm
   Oxidation Product Of M3 M6 [extracellular space] <=> Oxidation Product Of M3 M6 [periplasm]

240. 4-Aminobenzoylglycine Glucuronide diffusion extracellular to periplasm
   4-Aminobenzoylglycine Glucuronide [extracellular space] <=> 4-Aminobenzoylglycine Glucuronide [periplasm]

241. Glucuronate transport in via proton symport 4-Aminobenzoylglycine Glucuronide, periplasmatic
   4-Aminobenzoylglycine Glucuronide [periplasm] + H+ [periplasm] => 4-Aminobenzoylglycine Glucuronide [cytosol] + H+ [cytosol]

242. beta-glucuronidase reaction product export 4-Aminobenzoylglycine, periplasmatic
   4-Aminobenzoylglycine [cytosol] => 4-Aminobenzoylglycine [periplasm]

243. 4-Aminobenzoylglycine diffusion extracellular to periplasm
   4-Aminobenzoylglycine [extracellular space] <=> 4-Aminobenzoylglycine [periplasm]

244. 7-Amino Nitrozepam diffusion extracellular to periplasm
   7-Amino Nitrozepam [extracellular space] <=> 7-Amino Nitrozepam [periplasm]

245. L-arabinose diffusion extracellular to periplasm
   L-arabinose [extracellular space] <=> L-arabinose [periplasm]

246. L-arabinose transport via ABC system, periplasmatic, EC 3.6.3.17
   L-arabinose [periplasm] + ATP [cytosol] + H2O [cytosol] => ADP [cytosol] + L-arabinose [cytosol] + H+ [cytosol] + phosphate [cytosol]

247. L-arabinose transport via proton symport, periplasmatic
   L-arabinose [periplasm] + H+ [periplasm] <=> L-arabinose [cytosol] + H+ [cytosol]

248. Arbutin diffusion extracellular to periplasm
   Arbutin [extracellular space] <=> Arbutin [periplasm]

249. arbutin transport via PEP:Pyr PTS, periplasmatic
   Arbutin [periplasm] + Phosphoenolpyruvate [cytosol] => Arbutin 6-phosphate [cytosol] + Pyruvate [cytosol]

250. L-arginine diffusion extracellular to periplasm
   L-arginine [extracellular space] <=> L-arginine [periplasm]

251. Y+Lat2 Utilized Transport, periplasmatic
   L-arginine [periplasm] + Ornithine [cytosol] <=> L-arginine [cytosol] + Ornithine [periplasm]

252. ornithine transport via ABC system, periplasmatic, EC 3.6.3.21
   ATP [cytosol] + H2O [cytosol] + Ornithine [periplasm] => ADP [cytosol] + H+ [cytosol] + Ornithine [cytosol] + phosphate [cytosol]

253. putrescine/ornithine antiporter, periplasmatic
   Ornithine [cytosol] + Putrescine [periplasm] <=> Ornithine [periplasm] + Putrescine [cytosol]

254. Ornithine diffusion extracellular to periplasm
   Ornithine [extracellular space] <=> Ornithine [periplasm]

255. putrescine excretion (cytosol to extracellular), periplasmatic
   Putrescine [cytosol] => Putrescine [periplasm]

256. Putrescine-ABC transport, periplasmatic, EC 3.6.3.31
   ATP [cytosol] + H2O [cytosol] + Putrescine [periplasm] => ADP [cytosol] + H+ [cytosol] + phosphate [cytosol] + Putrescine [cytosol]

257. putrescine transport in via proton symport, periplasmatic
   H+ [periplasm] + Putrescine [periplasm] => H+ [cytosol] + Putrescine [cytosol]

258. Putrescine diffusion extracellular to periplasm
   Putrescine [extracellular space] <=> Putrescine [periplasm]

259. L-asparagine diffusion extracellular to periplasm
   L-asparagine [extracellular space] <=> L-asparagine [periplasm]

260. L-asparagine reversible transport via proton symport, periplasmatic
   L-asparagine [periplasm] + H+ [periplasm] <=> L-asparagine [cytosol] + H+ [cytosol]

261. arsenite diffusion extracellular to periplasm
   arsenite [extracellular space] <=> arsenite [periplasm]

262. arsenite transport via diffusion, periplasmatic
   arsenite [periplasm] <=> arsenite [cytosol]

263. arsenate diffusion extracellular to periplasm
   arsenate [extracellular space] <=> arsenate [periplasm]

264. Arsenate transport via permease, periplasmatic
   arsenate [periplasm] <=> arsenate [cytosol]

265. L-aspartate diffusion extracellular to periplasm
   L-aspartate [extracellular space] <=> L-aspartate [periplasm]

266. L-aspartate transport via ABC system, periplasmatic, EC 3.6.3.21
   L-aspartate [periplasm] + ATP [cytosol] + H2O [cytosol] => ADP [cytosol] + L-aspartate [cytosol] + H+ [cytosol] + phosphate [cytosol]

267. Aspartate transport via proton symport (2 H) irreversible, periplasmatic
   L-aspartate [periplasm] + 2 H+ [periplasm] => L-aspartate [cytosol] + 2 H+ [cytosol]

268. L-asparate transport via proton symport (3 H), periplasmatic
   L-aspartate [periplasm] + 3 H+ [periplasm] => L-aspartate [cytosol] + 3 H+ [cytosol]

269. beta-glucuronidase reaction product export atorvastatin-acid, periplasmatic
   atorvastatin-acid [cytosol] => atorvastatin-acid [periplasm]

270. atorvastatin-acid diffusion extracellular to periplasm
   atorvastatin-acid [extracellular space] <=> atorvastatin-acid [periplasm]

271. atorvastatin-acyl-glucuronide / G2 diffusion extracellular to periplasm
   atorvastatin-acyl-glucuronide / G2 [extracellular space] <=> atorvastatin-acyl-glucuronide / G2 [periplasm]

272. Glucuronate transport in via proton symport atorvastatin-acyl-glucuronide / G2, periplasmatic
   atorvastatin-acyl-glucuronide / G2 [periplasm] + H+ [periplasm] => atorvastatin-acyl-glucuronide / G2 [cytosol] + H+ [cytosol]

273. atorvastatin-ether-glucuronide -G1 diffusion extracellular to periplasm
   atorvastatin-ether-glucuronide -G1 [extracellular space] <=> atorvastatin-ether-glucuronide -G1 [periplasm]

274. Glucuronate transport in via proton symport atorvastatin-ether-glucuronide -G1, periplasmatic
   atorvastatin-ether-glucuronide -G1 [periplasm] + H+ [periplasm] => atorvastatin-ether-glucuronide -G1 [cytosol] + H+ [cytosol]

275. atorvastatin-lactone-ether-glucuronide / G3 diffusion extracellular to periplasm
   atorvastatin-lactone-ether-glucuronide / G3 [extracellular space] <=> atorvastatin-lactone-ether-glucuronide / G3 [periplasm]

276. Glucuronate transport in via proton symport atorvastatin-lactone-ether-glucuronide / G3, periplasmatic
   atorvastatin-lactone-ether-glucuronide / G3 [periplasm] + H+ [periplasm] => atorvastatin-lactone-ether-glucuronide / G3 [cytosol] + H+ [cytosol]

277. beta-glucuronidase reaction product export atorvastatin-lactone, periplasmatic
   atorvastatin-lactone [cytosol] => atorvastatin-lactone [periplasm]

278. atorvastatin-lactone diffusion extracellular to periplasm
   atorvastatin-lactone [extracellular space] <=> atorvastatin-lactone [periplasm]

279. Bis-(P-Hydroxy-Phenyl)-Pyridyl-2-Methane Glucuronide diffusion extracellular to periplasm
   Bis-(P-Hydroxy-Phenyl)-Pyridyl-2-Methane Glucuronide [extracellular space] <=> Bis-(P-Hydroxy-Phenyl)-Pyridyl-2-Methane Glucuronide [periplasm]

280. Glucuronate transport in via proton symport Bis-(P-Hydroxy-Phenyl)-Pyridyl-2-Methane Glucuronide, periplasmatic
   Bis-(P-Hydroxy-Phenyl)-Pyridyl-2-Methane Glucuronide [periplasm] + H+ [periplasm] => Bis-(P-Hydroxy-Phenyl)-Pyridyl-2-Methane Glucuronide [cytosol] + H+ [cytosol]

281. beta-glucuronidase reaction product export (Bis-(P-Hydroxyphenyl)-Pyridyl-2-Methane, periplasmatic
   (Bis-(P-Hydroxyphenyl)-Pyridyl-2-Methane [cytosol] => (Bis-(P-Hydroxyphenyl)-Pyridyl-2-Methane [periplasm]

282. (Bis-(P-Hydroxyphenyl)-Pyridyl-2-Methane diffusion extracellular to periplasm
   (Bis-(P-Hydroxyphenyl)-Pyridyl-2-Methane [extracellular space] <=> (Bis-(P-Hydroxyphenyl)-Pyridyl-2-Methane [periplasm]

283. beta-glucuronidase reaction product export BILR 355, periplasmatic
   BILR 355 [cytosol] => BILR 355 [periplasm]

284. BILR 355 diffusion extracellular to periplasm
   BILR 355 [extracellular space] <=> BILR 355 [periplasm]

285. BILR M10 diffusion extracellular to periplasm
   BILR M10 [extracellular space] <=> BILR M10 [periplasm]

286. Glucuronate transport in via proton symport BILR M10, periplasmatic
   BILR M10 [periplasm] + H+ [periplasm] => BILR M10 [cytosol] + H+ [cytosol]

287. BILR M12 diffusion extracellular to periplasm
   BILR M12 [extracellular space] <=> BILR M12 [periplasm]

288. Glucuronate transport in via proton symport BILR M12, periplasmatic
   BILR M12 [periplasm] + H+ [periplasm] => BILR M12 [cytosol] + H+ [cytosol]

289. beta-glucuronidase reaction product export BILR M14, periplasmatic
   BILR M14 [cytosol] => BILR M14 [periplasm]

290. BILR M14 diffusion extracellular to periplasm
   BILR M14 [extracellular space] <=> BILR M14 [periplasm]

291. BILR M15 diffusion extracellular to periplasm
   BILR M15 [extracellular space] <=> BILR M15 [periplasm]

292. Glucuronate transport in via proton symport BILR M15, periplasmatic
   BILR M15 [periplasm] + H+ [periplasm] => BILR M15 [cytosol] + H+ [cytosol]

293. BILR M16 diffusion extracellular to periplasm
   BILR M16 [extracellular space] <=> BILR M16 [periplasm]

294. Glucuronate transport in via proton symport BILR M16, periplasmatic
   BILR M16 [periplasm] + H+ [periplasm] => BILR M16 [cytosol] + H+ [cytosol]

295. beta-glucuronidase reaction product export BILR M7, periplasmatic
   BILR M7 [cytosol] => BILR M7 [periplasm]

296. BILR M7 diffusion extracellular to periplasm
   BILR M7 [extracellular space] <=> BILR M7 [periplasm]

297. Bosentan Glucuronide diffusion extracellular to periplasm
   Bosentan Glucuronide [extracellular space] <=> Bosentan Glucuronide [periplasm]

298. Glucuronate transport in via proton symport Bosentan Glucuronide, periplasmatic
   Bosentan Glucuronide [periplasm] + H+ [periplasm] => Bosentan Glucuronide [cytosol] + H+ [cytosol]

299. beta-glucuronidase reaction product export Bosentan, periplasmatic
   Bosentan [cytosol] => Bosentan [periplasm]

300. Bosentan diffusion extracellular to periplasm
   Bosentan [extracellular space] <=> Bosentan [periplasm]

301. Biotin diffusion extracellular to periplasm
   Biotin [extracellular space] <=> Biotin [periplasm]

302. Biotin uptake via permease (reversible), periplasmatic
   Biotin [periplasm] <=> Biotin [cytosol]

303. butanesulfonate diffusion extracellular to periplasm
   butanesulfonate [extracellular space] <=> butanesulfonate [periplasm]

304. butanesulfonate transport via ABC system, periplasmatic
   ATP [cytosol] + butanesulfonate [periplasm] + H2O [cytosol] => ADP [cytosol] + butanesulfonate [cytosol] + H+ [cytosol] + phosphate [cytosol]

305. butyrate diffusion extracellular to periplasm
   Butyrate [extracellular space] <=> Butyrate [periplasm]

306. Butyrate Transport via Proton Symport, Reversible, periplasmatic
   Butyrate [periplasm] + H+ [periplasm] <=> Butyrate [cytosol] + H+ [cytosol]

307. Benzamide transport via proton symport, periplasm
   Benzamide [periplasm] + H+ [periplasm] <=> Benzamide [cytosol] + H+ [cytosol]

308. Benzoic Acid Glucuronide diffusion extracellular to periplasm
   Benzoic Acid Glucuronide [extracellular space] <=> Benzoic Acid Glucuronide [periplasm]

309. Glucuronate transport in via proton symport Benzoic Acid Glucuronide, periplasmatic
   Benzoic Acid Glucuronide [periplasm] + H+ [periplasm] => Benzoic Acid Glucuronide [cytosol] + H+ [cytosol]

310. beta-glucuronidase reaction product export Benzoate, periplasmatic
   benzoate [cytosol] => benzoate [periplasm]

311. benzoate diffusion extracellular to periplasm
   benzoate [extracellular space] <=> benzoate [periplasm]

312. chenodeoxycholate diffusion extracellular to periplasm
   chenodeoxycholate [extracellular space] <=> chenodeoxycholate [periplasm]

313. Bile acid transport, chenodeoxycholate, periplasmatic
   chenodeoxycholate [periplasm] + H+ [periplasm] <=> chenodeoxycholate [cytosol] + H+ [cytosol]

314. calcium(2+) diffusion extracellular to periplasm, EC 3.6.3.8
   calcium(2+) [extracellular space] <=> calcium(2+) [periplasm]

315. Calcium transport via proton antiport, irreversible, periplasmatic
   calcium(2+) [periplasm] + H+ [cytosol] => calcium(2+) [cytosol] + H+ [periplasm]

316. S-carboxy ibuprofen glucuronide diffusion extracellular to periplasm
   S-carboxy ibuprofen glucuronide [extracellular space] <=> S-carboxy ibuprofen glucuronide [periplasm]

317. Glucuronate transport in via proton symport (in),S-carboxy ibuprofen glucuronide, periplasmatic
   S-carboxy ibuprofen glucuronide [periplasm] + H+ [periplasm] => S-carboxy ibuprofen glucuronide [cytosol] + H+ [cytosol]

318. beta-glucuronidase reaction product export,S-carboxy ibuprofen, periplasmatic
   S-carboxy ibuprofen [cytosol] => S-carboxy ibuprofen [periplasm]

319. S-carboxy ibuprofen diffusion extracellular to periplasm
   S-carboxy ibuprofen [extracellular space] <=> S-carboxy ibuprofen [periplasm]

320. Cob(I)alamin diffusion extracellular to periplasm
   Cob(I)alamin [extracellular space] <=> Cob(I)alamin [periplasm]

321. Cob(1)alamin transport via ABC system, periplasmatic, EC 3.6.3.33
   ATP [cytosol] + Cob(I)alamin [periplasm] + H2O [cytosol] => ADP [cytosol] + Cob(I)alamin [cytosol] + H+ [cytosol] + phosphate [cytosol]

322. Cobalamin secretion, periplasmatic
   Cob(I)alamin [cytosol] => Cob(I)alamin [periplasm]

323. Cob(II)alamin diffusion extracellular to periplasm
   Cob(II)alamin [extracellular space] <=> Cob(II)alamin [periplasm]

324. Cob(II)alamin transport via ABC system, periplasmatic
   ATP [cytosol] + Cob(II)alamin [periplasm] + H2O [cytosol] => ADP [cytosol] + Cob(II)alamin [cytosol] + H+ [cytosol] + phosphate [cytosol]

325. Carbamazepine Glucuronide diffusion extracellular to periplasm
   Carbamazepine Glucuronide [extracellular space] <=> Carbamazepine Glucuronide [periplasm]

326. Glucuronate transport in via proton symport Carbamazepine Glucuronide, periplasmatic
   Carbamazepine Glucuronide [periplasm] + H+ [periplasm] => Carbamazepine Glucuronide [cytosol] + H+ [cytosol]

327. beta-glucuronidase reaction product export Carbamazepine, periplasmatic
   Carbamazepine [cytosol] => Carbamazepine [periplasm]

328. Carbamazepine diffusion extracellular to periplasm
   Carbamazepine [extracellular space] <=> Carbamazepine [periplasm]

329. cadmium transport out via ABC system, periplasmatic
   ATP [cytosol] + Cadmium [cytosol] + H2O [cytosol] => ADP [cytosol] + Cadmium [periplasm] + H+ [cytosol] + phosphate [cytosol]

330. Cadmium diffusion extracellular to periplasm
   Cadmium [extracellular space] <=> Cadmium [periplasm]

331. CD6168 Glucuronide diffusion extracellular to periplasm
   CD6168 Glucuronide [extracellular space] <=> CD6168 Glucuronide [periplasm]

332. Glucuronate transport in via proton symport CD6168 Glucuronide, periplasmatic
   CD6168 Glucuronide [periplasm] + H+ [periplasm] => CD6168 Glucuronide [cytosol] + H+ [cytosol]

333. beta-glucuronidase reaction product export CD6168, periplasmatic
   CD6168 [cytosol] => CD6168 [periplasm]

334. CD6168 diffusion extracellular to periplasm
   CD6168 [extracellular space] <=> CD6168 [periplasm]

335. L-cysteinylglycine diffusion extracellular to periplasm
   L-cysteinylglycine [extracellular space] <=> L-cysteinylglycine [periplasm]

336. L-cysteinylglycine transport via ABC system, periplasmatic
   ATP [cytosol] + L-cysteinylglycine [periplasm] + H2O [cytosol] => ADP [cytosol] + L-cysteinylglycine [cytosol] + H+ [cytosol] + phosphate [cytosol]

337. Chloramphenicol 3-Glucuronide diffusion extracellular to periplasm
   Chloramphenicol 3-Glucuronide [extracellular space] <=> Chloramphenicol 3-Glucuronide [periplasm]

338. Glucuronate transport in via proton symport Chloramphenicol 3-Glucuronide, periplasmatic
   Chloramphenicol 3-Glucuronide [periplasm] + H+ [periplasm] => Chloramphenicol 3-Glucuronide [cytosol] + H+ [cytosol]

339. beta-glucuronidase reaction product export Chloramphenicol, periplasmatic
   Chloramphenicol [cytosol] => Chloramphenicol [periplasm]

340. Chloramphenicol diffusion extracellular to periplasm
   Chloramphenicol [extracellular space] <=> Chloramphenicol [periplasm]

341. Cholate diffusion extracellular to periplasm
   Cholate [extracellular space] <=> Cholate [periplasm]

342. Bile acid transport, cholate, periplasmatic
   Cholate [periplasm] + H+ [periplasm] <=> Cholate [cytosol] + H+ [cytosol]

343. Choline diffusion extracellular to periplasm
   Choline [extracellular space] <=> Choline [periplasm]

344. choline transport via proton symport, reversible, periplasmatic
   Choline [periplasm] + H+ [periplasm] <=> Choline [cytosol] + H+ [cytosol]

345. Citrate diffusion extracellular to periplasm
   Citrate [extracellular space] <=> Citrate [periplasm]

346. Citrate transport via succinate antiport, periplasmatic
   Citrate [periplasm] + Succinate [cytosol] <=> Citrate [cytosol] + Succinate [periplasm]

347. succinate transport via proton symport (2 H), periplasmatic
   2 H+ [periplasm] + Succinate [periplasm] => 2 H+ [cytosol] + Succinate [cytosol]

348. Succinate transport via diffusion, periplasmatic
   Succinate [cytosol] <=> Succinate [periplasm]

349. Succintate transport via proton symport (3 H), periplasmatic
   3 H+ [periplasm] + Succinate [periplasm] => 3 H+ [cytosol] + Succinate [cytosol]

350. Succinate diffusion extracellular to periplasm
   Succinate [extracellular space] <=> Succinate [periplasm]

351. Carboxycelecoxib Glucuronide diffusion extracellular to periplasm
   Carboxycelecoxib Glucuronide [extracellular space] <=> Carboxycelecoxib Glucuronide [periplasm]

352. Glucuronate transport in via proton symport Carboxycelecoxib Glucuronide, periplasmatic
   Carboxycelecoxib Glucuronide [periplasm] + H+ [periplasm] => Carboxycelecoxib Glucuronide [cytosol] + H+ [cytosol]

353. beta-glucuronidase reaction product export Carboxycelecoxib, periplasmatic
   Carboxycelecoxib [cytosol] => Carboxycelecoxib [periplasm]

354. Carboxycelecoxib diffusion extracellular to periplasm
   Carboxycelecoxib [extracellular space] <=> Carboxycelecoxib [periplasm]

355. Celecoxib Glucuronide diffusion extracellular to periplasm
   Celecoxib Glucuronide [extracellular space] <=> Celecoxib Glucuronide [periplasm]

356. Glucuronate transport in via proton symport Celecoxib Glucuronide, periplasmatic
   Celecoxib Glucuronide [periplasm] + H+ [periplasm] => Celecoxib Glucuronide [cytosol] + H+ [cytosol]

357. beta-glucuronidase reaction product export Celecoxib, periplasmatic
   Celecoxib [cytosol] => Celecoxib [periplasm]

358. Celecoxib diffusion extracellular to periplasm
   Celecoxib [extracellular space] <=> Celecoxib [periplasm]

359. beta-glucuronidase reaction product export Clopidogrel Carboxylic Acid, periplasmatic
   Clopidogrel Carboxylic Acid [cytosol] => Clopidogrel Carboxylic Acid [periplasm]

360. Clopidogrel Carboxylic Acid diffusion extracellular to periplasm
   Clopidogrel Carboxylic Acid [extracellular space] <=> Clopidogrel Carboxylic Acid [periplasm]

361. Clopidogrel Acyl-Beta-D-Glucuronide diffusion extracellular to periplasm
   Clopidogrel Acyl-Beta-D-Glucuronide [extracellular space] <=> Clopidogrel Acyl-Beta-D-Glucuronide [periplasm]

362. Glucuronate transport in via proton symport Clopidogrel Acyl-Beta-D-Glucuronide, periplasmatic
   Clopidogrel Acyl-Beta-D-Glucuronide [periplasm] + H+ [periplasm] => Clopidogrel Acyl-Beta-D-Glucuronide [cytosol] + H+ [cytosol]

363. Chloride diffusion extracellular to periplasm
   Chloride [extracellular space] <=> Chloride [periplasm]

364. Major Facilitator(MFS) TCDB:2.A.1.14.6, periplasmatic
   Chloride [periplasm] <=> Chloride [cytosol]

365. carbon dioxide diffusion extracellular to periplasm
   CO2 [extracellular space] <=> CO2 [periplasm]

366. CO2 Transporter via Diffusion, periplasmatic
   CO2 [periplasm] <=> CO2 [cytosol]

367. Co2+ diffusion extracellular to periplasm
   Co2+ [extracellular space] <=> Co2+ [periplasm]

368. cobalt transport in/out via permease (no H+), periplasmatic
   Co2+ [cytosol] <=> Co2+ [periplasm]

369. L-Carnitine diffusion extracellular to periplasm
   L-Carnitine [extracellular space] <=> L-Carnitine [periplasm]

370. Carnitine/butyrobetaine antiporter, periplasmatic
   L-Carnitine [periplasm] + gamma-butyrobetaine [cytosol] <=> L-Carnitine [cytosol] + gamma-butyrobetaine [periplasm]

371. gamma-butyrobetaine diffusion extracellular to periplasm
   gamma-butyrobetaine [extracellular space] <=> gamma-butyrobetaine [periplasm]

372. beta-glucuronidase reaction product export cerivastatin-M1, periplasmatic
   cerivastatin-M1 [cytosol] => cerivastatin-M1 [periplasm]

373. cerivastatin-M1 diffusion extracellular to periplasm
   cerivastatin-M1 [extracellular space] <=> cerivastatin-M1 [periplasm]

374. beta-glucuronidase reaction product export cerivastatin-M23, periplasmatic
   cerivastatin-M23 [cytosol] => cerivastatin-M23 [periplasm]

375. cerivastatin-M23 diffusion extracellular to periplasm
   cerivastatin-M23 [extracellular space] <=> cerivastatin-M23 [periplasm]

376. cytosine diffusion extracellular to periplasm
   cytosine [extracellular space] <=> cytosine [periplasm]

377. cytosine transport in via proton symport, periplasmatic
   cytosine [periplasm] + H+ [periplasm] => cytosine [cytosol] + H+ [cytosol]

378. crotonobetaine diffusion extracellular to periplasm
   crotonobetaine [extracellular space] <=> crotonobetaine [periplasm]

379. Crotonobetaine transport, periplasmatic
   crotonobetaine [cytosol] => crotonobetaine [periplasm]

380. Cu2+ diffusion extracellular to periplasm
   Cu2+ [extracellular space] <=> Cu2+ [periplasm]

381. Copper transport via ABC system, periplasmatic
   ATP [cytosol] + Cu2+ [periplasm] + H2O [cytosol] => ADP [cytosol] + Cu2+ [cytosol] + H+ [cytosol] + phosphate [cytosol]

382. Copper export via ATPase, periplasmatic
   ATP [cytosol] + Cu2+ [cytosol] + H2O [cytosol] => ADP [cytosol] + Cu2+ [periplasm] + H+ [cytosol] + phosphate [cytosol]

383. cerivastatin-M1-glucuronide diffusion extracellular to periplasm
   cerivastatin-M1-glucuronide [extracellular space] <=> cerivastatin-M1-glucuronide [periplasm]

384. Glucuronate transport in via proton symport cerivastatin-M1-glucuronide, periplasmatic
   cerivastatin-M1-glucuronide [periplasm] + H+ [periplasm] => cerivastatin-M1-glucuronide [cytosol] + H+ [cytosol]

385. cerivastatin-M23-glucuronide diffusion extracellular to periplasm
   cerivastatin-M23-glucuronide [extracellular space] <=> cerivastatin-M23-glucuronide [periplasm]

386. Glucuronate transport in via proton symport cerivastatin-M23-glucuronide, periplasmatic
   cerivastatin-M23-glucuronide [periplasm] + H+ [periplasm] => cerivastatin-M23-glucuronide [cytosol] + H+ [cytosol]

387. Cytidine diffusion extracellular to periplasm
   Cytidine [extracellular space] <=> Cytidine [periplasm]

388. cytidine transport in via proton symport, periplasmatic
   Cytidine [periplasm] + H+ [periplasm] => Cytidine [cytosol] + H+ [cytosol]

389. Cytidine Transport in via Sodium Symport, periplasmatic
   Cytidine [periplasm] + Sodium [periplasm] => Cytidine [cytosol] + Sodium [cytosol]

390. Clonazepam diffusion extracellular to periplasm
   Clonazepam [extracellular space] <=> Clonazepam [periplasm]

391. Deaminated Amiodarone Glucuronide (M14) diffusion extracellular to periplasm
   Deaminated Amiodarone Glucuronide (M14) [extracellular space] <=> Deaminated Amiodarone Glucuronide (M14) [periplasm]

392. Glucuronate transport in via proton symport Deaminated Amiodarone Glucuronide (M14), periplasmatic
   Deaminated Amiodarone Glucuronide (M14) [periplasm] + H+ [periplasm] => Deaminated Amiodarone Glucuronide (M14) [cytosol] + H+ [cytosol]

393. beta-glucuronidase reaction product export Deaminated Amiodarone (M5), periplasmatic
   Deaminated Amiodarone (M5) [cytosol] => Deaminated Amiodarone (M5) [periplasm]

394. Deaminated Amiodarone (M5) diffusion extracellular to periplasm
   Deaminated Amiodarone (M5) [extracellular space] <=> Deaminated Amiodarone (M5) [periplasm]

395. 2-deoxyadenosine diffusion extracellular to periplasm
   2-deoxyadenosine [extracellular space] <=> 2-deoxyadenosine [periplasm]

396. deoxyadenosine transport in via proton symport reversible, periplasmatic
   2-deoxyadenosine [periplasm] + H+ [periplasm] <=> 2-deoxyadenosine [cytosol] + H+ [cytosol]

397. Diclofenac Acyl Glucuronide diffusion extracellular to periplasm
   Diclofenac Acyl Glucuronide [extracellular space] <=> Diclofenac Acyl Glucuronide [periplasm]

398. Glucuronate transport in via proton symport Diclofenac Acyl Glucuronide, periplasmatic
   Diclofenac Acyl Glucuronide [periplasm] + H+ [periplasm] => Diclofenac Acyl Glucuronide [cytosol] + H+ [cytosol]

399. beta-glucuronidase reaction product export Diclofenac, periplasmatic
   Diclofenac [cytosol] => Diclofenac [periplasm]

400. Diclofenac diffusion extracellular to periplasm
   Diclofenac [extracellular space] <=> Diclofenac [periplasm]

401. deoxycholic acid diffusion extracellular to periplasm
   deoxycholic acid [extracellular space] <=> deoxycholic acid [periplasm]

402. Deoxycytidine diffusion extracellular to periplasm
   Deoxycytidine [extracellular space] <=> Deoxycytidine [periplasm]

403. deoxycytidine transport in via proton symport reversible, periplasmatic
   Deoxycytidine [periplasm] + H+ [periplasm] <=> Deoxycytidine [cytosol] + H+ [cytosol]

404. Di-N-Desethylamiodarone Glucuronide Conjugate (DDEA_Glc)  diffusion extracellular to periplasm
   Di-N-Desethylamiodarone Glucuronide Conjugate (DDEA_Glc) [extracellular space] <=> Di-N-Desethylamiodarone Glucuronide Conjugate (DDEA_Glc) [periplasm]

405. Glucuronate transport in via proton symport Di-N-Desethylamiodarone Glucuronide Conjugate (DDEA_Glc), periplasmatic
   Di-N-Desethylamiodarone Glucuronide Conjugate (DDEA_Glc) [periplasm] + H+ [periplasm] => Di-N-Desethylamiodarone Glucuronide Conjugate (DDEA_Glc) [cytosol] + H+ [cytosol]

406. beta-glucuronidase reaction product export Di-N-Desethylamiodarone (DDEA), periplasmatic
   Di-N-Desethylamiodarone (DDEA) [cytosol] => Di-N-Desethylamiodarone (DDEA) [periplasm]

407. Di-N-Desethylamiodarone (DDEA)  diffusion extracellular to periplasm
   Di-N-Desethylamiodarone (DDEA) [extracellular space] <=> Di-N-Desethylamiodarone (DDEA) [periplasm]

408. Desmethylastemozole Glucuronide diffusion extracellular to periplasm
   Desmethylastemozole Glucuronide [extracellular space] <=> Desmethylastemozole Glucuronide [periplasm]

409. Glucuronate transport in via proton symport Desmethylastemozole Glucuronide, periplasmatic
   Desmethylastemozole Glucuronide [periplasm] + H+ [periplasm] => Desmethylastemozole Glucuronide [cytosol] + H+ [cytosol]

410. beta-glucuronidase reaction product export Desmethylastemizole, periplasmatic
   Desmethylastemizole [cytosol] => Desmethylastemizole [periplasm]

411. Desmethylastemizole diffusion extracellular to periplasm
   Desmethylastemizole [extracellular space] <=> Desmethylastemizole [periplasm]

412. Gemcitabine diffusion extracellular to periplasm
   Gemcitabine [extracellular space] <=> Gemcitabine [periplasm]

413. Cytidine Deaminase (Gemcitabine), periplasmatic
   Gemcitabine + H2O + H+ => 2,2-Difluorodeoxyuridine + Ammonium  (periplasm)

414. 2,2-Difluorodeoxyuridine diffusion extracellular to periplasm
   2,2-Difluorodeoxyuridine [extracellular space] <=> 2,2-Difluorodeoxyuridine [periplasm]

415. glycochenodeoxycholate diffusion extracellular to periplasm
   glycochenodeoxycholate [extracellular space] <=> glycochenodeoxycholate [periplasm]

416. Deoxyguanosine diffusion extracellular to periplasm
   Deoxyguanosine [extracellular space] <=> Deoxyguanosine [periplasm]

417. deoxyguanosine transport in via proton symport, periplasmatic
   Deoxyguanosine [periplasm] + H+ [periplasm] => Deoxyguanosine [cytosol] + H+ [cytosol]

418. 5,6-Dihydro-5-fluorouracil diffusion extracellular to periplasm
   5,6-Dihydro-5-fluorouracil [extracellular space] <=> 5,6-Dihydro-5-fluorouracil [periplasm]

419. 5,6-Dihydro 5-Fluoro Uracil Transport via Faciliated Diffusion, periplasmatic
   5,6-Dihydro-5-fluorouracil [periplasm] <=> 5,6-Dihydro-5-fluorouracil [cytosol]

420. 2,3-dihydroxicinnamic acid diffusion extracellular to periplasm
   2,3-dihydroxicinnamic acid [extracellular space] <=> 2,3-dihydroxicinnamic acid [periplasm]

421. 2,3-dihydroxicinnamic acid transport in via proton symport reversible, periplasmatic
   2,3-dihydroxicinnamic acid [periplasm] + H+ [periplasm] <=> 2,3-dihydroxicinnamic acid [cytosol] + H+ [cytosol]

422. 3-(2,3-Dihydroxyphenyl)propanoate diffusion extracellular to periplasm
   3-(2,3-Dihydroxyphenyl)propanoate [extracellular space] <=> 3-(2,3-Dihydroxyphenyl)propanoate [periplasm]

423. 3-(2,3-Dihydroxyphenyl)propanoate transport in via proton symport reversible, periplasmatic
   3-(2,3-Dihydroxyphenyl)propanoate [periplasm] + H+ [periplasm] <=> 3-(2,3-Dihydroxyphenyl)propanoate [cytosol] + H+ [cytosol]

424. Digoxin 16-Glucuronide diffusion extracellular to periplasm
   Digoxin 16-Glucuronide [extracellular space] <=> Digoxin 16-Glucuronide [periplasm]

425. Glucuronate transport in via proton symport Digoxin 16-Glucuronide, periplasmatic
   Digoxin 16-Glucuronide [periplasm] + H+ [periplasm] => Digoxin 16-Glucuronide [cytosol] + H+ [cytosol]

426. beta-glucuronidase reaction product export Digoxin, periplasmatic
   Digoxin [cytosol] => Digoxin [periplasm]

427. Digoxin diffusion extracellular to periplasm
   Digoxin [extracellular space] <=> Digoxin [periplasm]

428. Deoxyinosine diffusion extracellular to periplasm
   Deoxyinosine [extracellular space] <=> Deoxyinosine [periplasm]

429. deoxyinosine transport in via proton symport, periplasmatic
   Deoxyinosine [periplasm] + H+ [periplasm] => Deoxyinosine [cytosol] + H+ [cytosol]

430. Deleobuvir Glucuronide diffusion extracellular to periplasm
   Deleobuvir Glucuronide [extracellular space] <=> Deleobuvir Glucuronide [periplasm]

431. Glucuronate transport in via proton symport Deleobuvir Glucuronide, periplasmatic
   Deleobuvir Glucuronide [periplasm] + H+ [periplasm] => Deleobuvir Glucuronide [cytosol] + H+ [cytosol]

432. beta-glucuronidase reaction product export Deleobuvir, periplasmatic
   Deleobuvir [cytosol] => Deleobuvir [periplasm]

433. Deleobuvir diffusion extracellular to periplasm
   Deleobuvir [extracellular space] <=> Deleobuvir [periplasm]

434. Dimethylamine diffusion extracellular to periplasm
   Dimethylamine [extracellular space] <=> Dimethylamine [periplasm]

435. Dimethylamine transport via proton symport, reversible, periplasmatic
   Dimethylamine [periplasm] + H+ [periplasm] <=> Dimethylamine [cytosol] + H+ [cytosol]

436. Dimethyl sulfoxide diffusion extracellular to periplasm
   Dimethyl sulfoxide [extracellular space] <=> Dimethyl sulfoxide [periplasm]

437. Dimethyl sulfide diffusion extracellular to periplasm
   Dimethyl sulfide [extracellular space] <=> Dimethyl sulfide [periplasm]

438. beta-glucuronidase reaction product export 5-O-Desmethyl Donepezil, periplasmatic
   5-O-Desmethyl Donepezil [cytosol] => 5-O-Desmethyl Donepezil [periplasm]

439. 5-O-Desmethyl Donepezil diffusion extracellular to periplasm
   5-O-Desmethyl Donepezil [extracellular space] <=> 5-O-Desmethyl Donepezil [periplasm]

440. beta-glucuronidase reaction product export 6-O-Desmethyldonepezil, periplasmatic
   6-O-Desmethyldonepezil [cytosol] => 6-O-Desmethyldonepezil [periplasm]

441. 6-O-Desmethyldonepezil diffusion extracellular to periplasm
   6-O-Desmethyldonepezil [extracellular space] <=> 6-O-Desmethyldonepezil [periplasm]

442. Donepezil Metabolite M11 diffusion extracellular to periplasm
   Donepezil Metabolite M11 [extracellular space] <=> Donepezil Metabolite M11 [periplasm]

443. Glucuronate transport in via proton symport Donepezil Metabolite M11, periplasmatic
   Donepezil Metabolite M11 [periplasm] + H+ [periplasm] => Donepezil Metabolite M11 [cytosol] + H+ [cytosol]

444. Donepezil Metabolite M12 diffusion extracellular to periplasm
   Donepezil Metabolite M12 [extracellular space] <=> Donepezil Metabolite M12 [periplasm]

445. Glucuronate transport in via proton symport Donepezil Metabolite M12, periplasmatic
   Donepezil Metabolite M12 [periplasm] + H+ [periplasm] => Donepezil Metabolite M12 [cytosol] + H+ [cytosol]

446. Donepezil Metabolite M13 diffusion extracellular to periplasm
   Donepezil Metabolite M13 [extracellular space] <=> Donepezil Metabolite M13 [periplasm]

447. Glucuronate transport in via proton symport Donepezil Metabolite M13, periplasmatic
   Donepezil Metabolite M13 [periplasm] + H+ [periplasm] => Donepezil Metabolite M13 [cytosol] + H+ [cytosol]

448. Donepezil Metabolite M14 diffusion extracellular to periplasm
   Donepezil Metabolite M14 [extracellular space] <=> Donepezil Metabolite M14 [periplasm]

449. Glucuronate transport in via proton symport Donepezil Metabolite M14, periplasmatic
   Donepezil Metabolite M14 [periplasm] + H+ [periplasm] => Donepezil Metabolite M14 [cytosol] + H+ [cytosol]

450. beta-glucuronidase reaction product export Donepezil Metabolite M9, periplasmatic
   Donepezil Metabolite M9 [cytosol] => Donepezil Metabolite M9 [periplasm]

451. Donepezil Metabolite M9 diffusion extracellular to periplasm
   Donepezil Metabolite M9 [extracellular space] <=> Donepezil Metabolite M9 [periplasm]

452. Etravarine Dihydroxylated Glucuronide diffusion extracellular to periplasm
   Etravarine Dihydroxylated Glucuronide [extracellular space] <=> Etravarine Dihydroxylated Glucuronide [periplasm]

453. Glucuronate transport in via proton symport Etravarine Dihydroxylated Glucuronide, periplasmatic
   Etravarine Dihydroxylated Glucuronide [periplasm] + H+ [periplasm] => Etravarine Dihydroxylated Glucuronide [cytosol] + H+ [cytosol]

Subsystem: Transport, periplasmatic